76859.52 (emmamglass/Bacterial_Pathogens_GENRE_Database): Glyoxylate and dicarboxylate metabolism
Organism: Fusobacterium animalis
6 reactions and 7 genes.
The model file names no subsystems; reactions are grouped by the subsystem or pathway that their identifiers have in BiGG, VMH, KEGG or MetaCyc, so a group may be only a fragment of its pathway.
Identifiers like tos:Theos_1375 are KEGG genes, often of other species, which seem to stand in for this genome's matching genes.

1. Nad+ Oxidoreductase (rxn33328_c), EC 1.17.1.9, 1.2.1.2
   Formate + NAD => NADH + CO2  (cytosol)
   Genes: tos:Theos_1375

2. (S)-2-Hydroxy-Acid Oxidase (rxn34231_c), EC 1.1.3.15
   Glycolate + O2 => Glyoxalate + H2O2  (cytosol)
   Genes: dai:Desaci_1796 or fus:HMPREF0409_01700

3. Glycolate dehydrogenase (NAD) (rxn34300_c), EC 1.1.1.26, 1.1.1.29, 1.1.99.14
   NAD + Glycolate <=> NADH + Glyoxalate + H+  (cytosol)
   Genes: fnc:HMPREF0946_00432

4. 2-Keto-4-Hydroxyglutaric Aldolase (rxn18964_c), EC 4.1.3.16, 4.1.3.42
   4-Hydroxy-2-oxoglutarate <=> Pyruvate + Glyoxalate  (cytosol)
   Genes: fnc:HMPREF0946_01349

5. 1,2-Ethanediol:Nad+ Oxidoreductase (rxn01305_c), EC 1.1.1.77
   1,2-Ethanediol + NAD <=> NADH + H+ + Glycolaldehyde  (cytosol)
   Genes: fpd:CTM68_03905

6. CAT (rxn31381_c), EC 1.11.1.21, 1.11.1.6
   2 H2O2 => 2 H2O + O2  (cytosol)
   Genes: rsa:RSal33209_0845